One subsystem of 1263760.3 (emmamglass/PATHGENN), a genome-scale metabolic model of Mycoplasmoides pneumoniae 85138: 7 reactions and 10 genes.
The model file names no subsystems; reactions are grouped by the subsystem or pathway that their identifiers have in BiGG, VMH, KEGG or MetaCyc, so a group may be only a fragment of its pathway.
The model names genes by KEGG entries, such as mpn:MPN653. These are probably homologs, not this organism's own genes.

1. Protein-N(pai)-phosphohistidine:sugar N(pai)-phosphotransferase, EC 2.7.1.69
   D-Mannitol + Protein N-pros-phosphohistidine ⇌ 1-O-phosphonato-D-mannitol + Protein histidine  (cytosol)
   Genes: mpn:MPN653 or mhs:MOS_199 or dat:HRM2_08670 or mpn:MPN651

2. Protein-N(pai)-phosphohistidine:sugar N(pai)-phosphotransferase, EC 2.7.1.69
   D-Fructose + Protein N-pros-phosphohistidine ⇌ D-fructose-1-phosphate + Protein histidine  (cytosol)
   Genes: mpn:MPN078

3. Fructose-1-Phosphate Kinase, EC 2.7.1.56
   ATP + D-fructose-1-phosphate ⇌ D-fructose-1,6-bisphosphate + ADP + H+  (cytosol)
   Genes: mpn:MPN079

4. D-Fructose 1-phosphate D-glyceraldehyde-3-phosphate-lyase, EC 4.1.2.13
   D-fructose-1-phosphate ⇌ D-Glyceraldehyde + Glycerone-phosphate  (cytosol)
   Genes: mpn:MPN025

5. D-Mannose 6-phosphate 1,6-phosphomutase, EC 5.4.2.8
   D-Mannose1-phosphate ⇌ D-mannose-6-phosphate  (cytosol)
   Genes: mpn:MPN066

6. D-Mannitol-1-Phosphate:Nad+ 5-Oxidoreductase, EC 1.1.1.140
   D-mannitol-1-phosphate + NAD ⇌ NADH + H+ + 6-O-phosphonato-beta-D-fructofuranose  (cytosol)
   Genes: mpn:MPN652

7. D-Allose-6-Phosphate Aldose-Ketose-Isomerase, EC 5.3.1.-
   D-Allose 6-phosphate ⇌ Allulose 6-phosphate  (cytosol)
   Genes: mpn:MPN595

Genes: mpn:MPN653, mhs:MOS_199, dat:HRM2_08670, mpn:MPN651, mpn:MPN066, mpn:MPN652, mpn:MPN078, mpn:MPN079, mpn:MPN025, mpn:MPN595

Subsystem: Fructose and mannose metabolism